EMBL GEMs Pseudoramibacter alactolyticus ATCC 23263: Exchange and demand reactions
Organism: Pseudoramibacter alactolyticus ATCC 23263
116 reactions.

Boundary reactions, extracellular space, both ways: (R)-Propane-1,2-diol; (S)-Propane-1,2-diol; D-Glucose; H2O; H+; 2-Phosphoglycolate; L-Leucine; L-Alanine; Chloride; 5-Methylthio-D-ribose; 6-Phospho-D-gluconate; L Arabinitol; Acetoacetate; Acetaldehyde; Choline; N-Acetyl-D-mannosamine; Phosphate; Riboflavin; Ammonium; Adenine; L-Malate; D-Alanyl-D-alanine; L-Asparagine; D-Alanine; L-Glutamine; Glycine; L-Arginine; Allantoin; Cys-Gly; D Arabinose; Fe3+; L-Lysine; L-Aspartate; Potassium; L-Proline; Butyrate (n-C4:0); Benzoate; Calcium; 1,5-Diaminopentane; Citrate; Magnesium; Mn2+; Co2+; Zinc; Cold adapted KDO(2)-lipid (A); CO2; Carbon monoxide; Cu2+; O2; L-Cystathionine; L-Glutamate; 2-Dehydro-3-deoxy-D-gluconate; D-Lactate; D-Serine; Ethanolamine; Ethanol; Fe2+; Folate; D-Fructose; Galactitol; D-Gluconate; D-Glucuronate; D-Glyceraldehyde; Glycine betaine; Glycerol; Guanine; Hydrogen sulfide; Protoheme; L-Histidine; 4-Hydroxyphenylacetate; Hypoxanthine; Hexanoate (n-C6:0); Taurine; Indole 3 acetaldehyde; L-Idonate; L-Isoleucine; L-alanine-L-glutamate; L-Lactate; Maltoheptaose; D-Mannose 1-phosphate; Two linked disacharide pentapeptide murein units (uncrosslinked, middle of chain); Two disacharide linked murein units, pentapeptide crosslinked tetrapeptide (A2pm->D-ala) (middle of chain); Two disacharide linked murein units, pentapeptide corsslinked tripeptide (A2pm->A2pm) (middle of chain); Three linked disacharide pentapeptide murein units (uncrosslinked, middle of chain); Three disacharide linked murein units (pentapeptide crosslinked tetrapeptide (A2pm->D-ala) tetrapeptide corsslinked tetrapeptide (A2pm->D-ala)) (middle of chain); Two disacharide linked murein units, tetrapeptide corsslinked tetrapeptide (A2pm->D-ala) (middle of chain); Three disacharide linked murein units (tetrapeptide crosslinked tetrapeptide (A2pm->D-ala) & tetrapeptide corsslinked tetrapeptide (A2pm->D-ala)) (middle of chain); Two linked disacharide pentapeptide and tetrapeptide murein units (uncrosslinked, middle of chain); Two linked disacharide tetrapeptide murein units (uncrosslinked, middle of chain); Two linked disacharide tetrapeptide and tripeptide murein units (uncrosslinked, middle of chain); Two linked disacharide pentapeptide and tripeptide murein units (uncrosslinked, middle of chain); Melibiose; Undecaprenyl-diphospho-N-acetylmuramoyl-(N-acetylglucosamine)-L-ala-D-glu-meso-2,6-diaminopimeloyl-D-ala-D-ala; Undecaprenyl diphosphate; Nitrous oxide; Nicotinate; Nitrite; Nitric oxide; Undecaprenyl diphosphate galactose-rhamnose-mannose-abequose-acetyl; Phenylacetic acid; Propionate (n-C3:0); Sulfate; L-Valine; Urea; D-Sorbitol; Sulfur; Thymine; Toluene; Thiosulfate; Undecaprenyl phosphate; D-Xylose; L-Xylulose.

Boundary reactions, cytosol, leaves the system: 4-Hydroxy-benzyl alcohol; 5'-deoxyribose; (2R,4S)-2-methyl-2,3,3,4-tetrahydroxytetrahydrofuran; Siroheme.